Sphingolipid metabolism in Streptomyces albus J1074
Subsystem of SalbSEED (Salb-GEM), a genome-scale metabolic model of Streptomyces albus J1074. It holds 4 reactions and 8 genes.
The model file names no subsystems; reactions are grouped by the subsystem or pathway that their identifiers have in BiGG, VMH, KEGG or MetaCyc, so a group may be only a fragment of its pathway.

1. beta-D-Galactosyl-1,4-beta-D-glucosylceramide galactohydrolase (rxn11567_c), EC 3.2.1.23
   H2O + LacCer <=> Galactose + Glucocerebroside  (cytosol_0)
   Genes: XNR_5608 or XNR_1682 or XNR_2607

2. beta-D-Galactosyl-1,4-beta-D-glucosylceramide galactohydrolase (rxn02409_c), EC 3.2.1.23
   H2O + LacCer <=> beta D-Galactose + Glucocerebroside  (cytosol_0)
   Genes: XNR_5608 or XNR_1682 or XNR_2607

3. Sphingomyelin cholinephosphohydrolase (rxn01844_c), EC 3.1.4.12
   H2O + Sphingomyelin <=> H+ + Ceramide + Phosphocholine  (cytosol_0)
   Genes: XNR_4866

4. Acylneuraminyl hydrolase (rxn02821_c), EC 3.2.1.18
   Neu5Ac + Cerebroside <=> H2O + GM4  (cytosol_0)
   Genes: XNR_0159 or XNR_1973 or XNR_4170 or XNR_4506

Genes: XNR_5608, XNR_1682, XNR_2607, XNR_4866, XNR_0159, XNR_1973, XNR_4170, XNR_4506